One subsystem of target_model_Cluster03_t1pks (kaist-sbml/gem), a genome-scale metabolic model of an organism or community that the file does not name: 10 reactions and 9 genes.

reaction | equation | compartment | EC | gene rule | PMID
murein D,D-carboxypeptidase (murein5p3p) | H2O + two linked disacharide pentapeptide and tripeptide murein units (uncrosslinked, middle of chain) -> D-Alanine + two linked disacharide tetrapeptide and tripeptide murein units (uncrosslinked, middle of chain) | cytoplasm | - | SAP1_RS24155 or SAP1_RS17715 or SAP1_RS30560 | -
murein polymerizing transglycosylase | 2 Undecaprenyl-diphospho-N-acetylmuramoyl-(N-acetylglucosamine)-L-ala-D-glu-meso-2,6-diaminopimeloyl-D-ala-D-ala -> 2 H+ + 2 Undecaprenyl diphosphate + two linked disacharide pentapeptide murein units (uncrosslinked, middle of chain) | cytoplasm | - | SAP1_RS22510 or SAP1_RS32935 or SAP1_RS15400 or SAP1_RS20975 or SAP1_RS22310 | -
murein crosslinking transpeptidase 1A:(A2pm->D-ala) | two linked disacharide pentapeptide murein units (uncrosslinked, middle of chain) -> two disacharide linked murein units, pentapeptide crosslinked tetrapeptide (A2pm->D-ala) (middle of chain) + D-Alanine | cytoplasm | - | SAP1_RS22510 or SAP1_RS32935 or SAP1_RS15400 or SAP1_RS28240 | -
murein D,D-carboxypeptidase (murein5px4p) | H2O + two disacharide linked murein units, pentapeptide crosslinked tetrapeptide (A2pm->D-ala) (middle of chain) -> two disacharide linked murein units, tetrapeptide corsslinked tetrapeptide (A2pm->D-ala) (middle of chain) + D-Alanine | cytoplasm | - | SAP1_RS24155 or SAP1_RS17715 or SAP1_RS30560 | -
murein crosslinking transpeptidase 1B:(A2pm->A2pm) | two linked disacharide pentapeptide murein units (uncrosslinked, middle of chain) -> D-Alanyl-D-alanine + two disacharide linked murein units, pentapeptide corsslinked tripeptide (A2pm->A2pm) (middle of chain) | cytoplasm | - | SAP1_RS22510 or SAP1_RS32935 or SAP1_RS15400 | -
murein D,D-carboxypeptidase (murein5p5p) | H2O + two linked disacharide pentapeptide murein units (uncrosslinked, middle of chain) -> two linked disacharide pentapeptide and tetrapeptide murein units (uncrosslinked, middle of chain) + D-Alanine | cytoplasm | - | SAP1_RS24155 or SAP1_RS17715 or SAP1_RS30560 | -
murein D,D-carboxypeptidase (murein5p4p) | H2O + two linked disacharide pentapeptide and tetrapeptide murein units (uncrosslinked, middle of chain) -> D-Alanine + two linked disacharide tetrapeptide murein units (uncrosslinked, middle of chain) | cytoplasm | - | SAP1_RS24155 or SAP1_RS17715 or SAP1_RS30560 | -
murein polymerizing transglycosylase 2 (three linked units) | two linked disacharide pentapeptide murein units (uncrosslinked, middle of chain) + Undecaprenyl-diphospho-N-acetylmuramoyl-(N-acetylglucosamine)-L-ala-D-glu-meso-2,6-diaminopimeloyl-D-ala-D-ala -> H+ + Undecaprenyl diphosphate + three linked disacharide pentapeptide murein units (uncrosslinked, middle of chain) | cytoplasm | - | SAP1_RS22510 or SAP1_RS32935 or SAP1_RS15400 or SAP1_RS20975 or SAP1_RS22310 | -
murein crosslinking transpeptidase 1A:(A2pm->D-ala) | three linked disacharide pentapeptide murein units (uncrosslinked, middle of chain) -> three disacharide linked murein units (pentapeptide crosslinked tetrapeptide (A2pm->D-ala) tetrapeptide corsslinked tetrapeptide (A2pm->D-ala)) (middle of chain) + 2 D-Alanine | cytoplasm | - | SAP1_RS22510 or SAP1_RS32935 or SAP1_RS15400 or SAP1_RS28240 | -
murein D,D-carboxypeptidase (murein5px4px4p) | three disacharide linked murein units (pentapeptide crosslinked tetrapeptide (A2pm->D-ala) tetrapeptide corsslinked tetrapeptide (A2pm->D-ala)) (middle of chain) + H2O -> D-Alanine + three disacharide linked murein units (tetrapeptide crosslinked tetrapeptide (A2pm->D-ala) & tetrapeptide corsslinked tetrapeptide (A2pm->D-ala)) (middle of chain) | cytoplasm | - | SAP1_RS24155 or SAP1_RS17715 or SAP1_RS30560 | -

Genes: SAP1_RS22510, SAP1_RS32935, SAP1_RS15400, SAP1_RS28240, SAP1_RS24155, SAP1_RS17715, SAP1_RS30560, SAP1_RS20975, SAP1_RS22310

Subsystem: Murein Biosynthesis